Cardiolipin Biosynthesis CL(18:2(9Z,12Z)/18:4(6Z,9Z,12Z,15Z)/18:1(9Z)/20:4(5Z,8Z,11Z,14Z)) (SMP0217835)

Organism: Homo sapiens
Category: Metabolite Pathway / Metabolic

Summary
Cardiolipin (CL) is an important component of the inner mitochondrial membrane where it constitutes about 20% of the total lipid composition. It is essential for the optimal function of numerous enzymes that are involved in mitochondrial energy metabolism (Wikipedia). Cardiolipin biosynthesis occurs mainly in the mitochondria, but there also exists an alternative synthesis route for CDP-diacylglycerol that takes place in the endoplasmic reticulum. This second route may supplement this pathway. All membrane-localized enzymes are coloured dark green in the image. First, dihydroxyacetone phosphate (or glycerone phosphate) from glycolysis is used by the cytosolic enzyme glycerol-3-phosphate dehydrogenase [NAD(+)] to synthesize sn-glycerol 3-phosphate. Second, the mitochondrial outer membrane enzyme glycerol-3-phosphate acyltransferase esterifies an acyl-group to the sn-1 position of sn-glycerol 3-phosphate to form 1-acyl-sn-glycerol 3-phosphate (lysophosphatidic acid or LPA). Third, the enzyme 1-acyl-sn-glycerol-3-phosphate acyltransferase converts LPA into phosphatidic acid (PA or 1,2-diacyl-sn-glycerol 3-phosphate) by esterifying an acyl-group to the sn-2 position of the glycerol backbone. PA is then transferred to the inner mitochondrial membrane to continue cardiolipin synthesis. Fourth, magnesium-dependent phosphatidate cytidylyltransferase catalyzes the conversion of PA into CDP-diacylglycerol. Fifth, CDP-diacylglycerol--glycerol-3-phosphate 3-phosphatidyltransferase synthesizes phosphatidylglycerophosphate (PGP). Sixth, phosphatidylglycerophosphatase and protein-tyrosine phosphatase dephosphorylates PGP to form phosphatidylglycerol (PG). Last, cardiolipin synthase catalyzes the synthesis of cardiolipin by transferring a phosphatidyl group from a second CDP-diacylglycerol to PG. It requires a divalent metal cation cofactor.

References
PMID 16678169, PMID 21173190, PMID 22409430, PMID 18238778, PMID 24549054, PMID 7772607, PMID 14702039, PMID 17974005